AGORA2 Streptococcus pneumoniae GA04672: Transport, extracellular
Organism: Streptococcus pneumoniae GA04672
143 reactions and 119 genes.

- 4-Aminobenzoate [extracellular space] + H+ [extracellular space] -> 4-Aminobenzoate [cytosol] + H+ [cytosol]. 4-aminobenzoic acid transport via proton symport, no gene assigned.
- Acetaldehyde [extracellular space] <-> Acetaldehyde [cytosol]. Acetaldehyde Reversible Transport, no gene assigned.
- N-acetyl-D-glucosamine [extracellular space] + H+ [extracellular space] -> N-acetyl-D-glucosamine [cytosol] + H+ [cytosol]. N-acetylglucosamine transport via proton symport irreversible, no gene assigned.
- N-acetyl-D-glucosamine [extracellular space] + Phosphoenolpyruvate [cytosol] -> N-acetyl-D-glucosamine 6-phosphate(2-) [cytosol] + Pyruvate [cytosol]. N-Acetyl-D-glucosamine transport via PEP:Pyr PTS (EC 2.7.1.69), encoded by CN26_RS08620 and unknown gene and CN26_RS11075 and CN26_RS11075.
- N-acetylneuraminate [extracellular space] + ATP [cytosol] + H2O [cytosol] -> N-acetylneuraminate [cytosol] + ADP [cytosol] + H+ [cytosol] + phosphate [cytosol]. N-acetylneuraminic acid uptake via ABC transporter, no gene assigned.
- Acetate [extracellular space] <-> Acetate [cytosol]. acetate transporter, no gene assigned.
- Adenine [extracellular space] + H+ [extracellular space] -> Adenine [cytosol] + H+ [cytosol]. adenine transport in via proton symport, no gene assigned.
- L-alanyl-L-aspartate [extracellular space] + ATP [cytosol] + H2O [cytosol] -> ADP [cytosol] + L-alanyl-L-aspartate [cytosol] + H+ [cytosol] + phosphate [cytosol]. L-alanyl-L-aspartate transport via ABC system, encoded by CN26_RS12115 or CN26_RS12125 or CN26_RS12120 or (CN26_RS07195 or CN26_RS14440 or CN26_RS12135 or CN26_RS05085 or CN26_RS10115).
- L-alanyl-L-glutamine [extracellular space] + ATP [cytosol] + H2O [cytosol] -> ADP [cytosol] + L-alanyl-L-glutamine [cytosol] + H+ [cytosol] + phosphate [cytosol]. L-alanyl-L-glutamine transport via ABC system, encoded by CN26_RS12115 or CN26_RS12125 or CN26_RS12120 or (CN26_RS14440 or CN26_RS07195 or CN26_RS10115 or CN26_RS12135 or CN26_RS05085).
- L-alanyl-L-glutamate [extracellular space] + ATP [cytosol] + H2O [cytosol] -> ADP [cytosol] + L-alanyl-L-glutamate [cytosol] + H+ [cytosol] + phosphate [cytosol]. L-alanyl-L-glutamate transport via ABC system, encoded by CN26_RS12115 or CN26_RS12125 or CN26_RS12120 or (CN26_RS07195 or CN26_RS14440 or CN26_RS12135 or CN26_RS05085 or CN26_RS10115).
- L-alanylglycine [extracellular space] + ATP [cytosol] + H2O [cytosol] -> ADP [cytosol] + L-alanylglycine [cytosol] + H+ [cytosol] + phosphate [cytosol]. L-alanylglycine transport via ABC system, encoded by CN26_RS12115 or CN26_RS12125 or CN26_RS12120 or (CN26_RS14440 or CN26_RS07195 or CN26_RS10115 or CN26_RS05085 or CN26_RS12135).
- L-alanyl-L-histidine [extracellular space] + ATP [cytosol] + H2O [cytosol] -> ADP [cytosol] + L-alanyl-L-histidine [cytosol] + H+ [cytosol] + phosphate [cytosol]. L-alanyl-L-histidine transport via ABC system, encoded by CN26_RS12115 or CN26_RS12125 or CN26_RS12120 or (CN26_RS05085 or CN26_RS12135 or CN26_RS10115 or CN26_RS14440 or CN26_RS07195).
- L-alanyl-L-leucine [extracellular space] + ATP [cytosol] + H2O [cytosol] -> ADP [cytosol] + L-alanyl-L-leucine [cytosol] + H+ [cytosol] + phosphate [cytosol]. L-alanyl-L-leucine transport via ABC system, encoded by CN26_RS12115 or CN26_RS12125 or CN26_RS12120 or (CN26_RS05085 or CN26_RS12135 or CN26_RS10115 or CN26_RS14440 or CN26_RS07195).
- L-alanyl-L-threonine [extracellular space] + ATP [cytosol] + H2O [cytosol] -> ADP [cytosol] + L-alanyl-L-threonine [cytosol] + H+ [cytosol] + phosphate [cytosol]. L-alanyl-L-threonine transport via ABC system, encoded by CN26_RS12115 or CN26_RS12125 or CN26_RS12120 or (CN26_RS07195 or CN26_RS14440 or CN26_RS05085 or CN26_RS12135 or CN26_RS10115).
- L-alanine [extracellular space] + H+ [extracellular space] <-> L-alanine [cytosol] + H+ [cytosol]. L-Alanine Reversible Transport via Proton Symport, no gene assigned.
- Arbutin [extracellular space] + Phosphoenolpyruvate [cytosol] -> Arbutin 6-phosphate [cytosol] + Pyruvate [cytosol]. arbutin transport via PEP:Pyr PTS, encoded by unknown genes and CN26_RS08620 and unknown genes.
- L-arabinose [extracellular space] + ATP [cytosol] + H2O [cytosol] -> ADP [cytosol] + L-arabinose [cytosol] + H+ [cytosol] + phosphate [cytosol]. L-arabinose transport via ABC system (EC 3.6.3.17), encoded by (CN26_RS12165 and (CN26_RS12160 or CN26_RS09245 or CN26_RS03950) and (CN26_RS09240 or CN26_RS12155 or CN26_RS11650)) or CN26_RS10635.
- L-arginine [extracellular space] + ATP [cytosol] + H2O [cytosol] -> ADP [cytosol] + L-arginine [cytosol] + H+ [cytosol] + phosphate [cytosol]. L-arginine transport via ABC system (EC 3.6.3.21), encoded by 1069627.3.433_30.peg or 1069627.3.781_30.peg.
- L-arginine [extracellular space] + Ornithine [cytosol] <-> L-arginine [cytosol] + Ornithine [extracellular space]. Y+Lat2 Utilized Transport, encoded by 1069627.3.2146.peg.
- L-arginine [extracellular space] + H+ [extracellular space] -> L-arginine [cytosol] + H+ [cytosol]. L arginine transport in via proton symport, no gene assigned.
- L-asparagine [extracellular space] + H+ [extracellular space] <-> L-asparagine [cytosol] + H+ [cytosol]. L-asparagine reversible transport via proton symport, no gene assigned.
- L-aspartate [extracellular space] + H+ [extracellular space] <-> L-aspartate [cytosol] + H+ [cytosol]. L-aspartate reversible transport via proton symport, no gene assigned.
- calcium(2+) [extracellular space] + H+ [cytosol] -> calcium(2+) [cytosol] + H+ [extracellular space]. Calcium transport via proton antiport, irreversible, no gene assigned.
- ATP [cytosol] + Cadmium [cytosol] + H2O [cytosol] -> ADP [cytosol] + Cadmium [extracellular space] + H+ [cytosol] + phosphate [cytosol]. cadmium transport out via ABC system (EC 3.6.3.3, 3.6.3.46), encoded by CN26_RS06595.
- Cadmium [cytosol] + H+ [extracellular space] + potassium [extracellular space] <-> Cadmium [extracellular space] + H+ [cytosol] + potassium [cytosol]. cadmium transport out via antiport, reversible, encoded by CN26_RS11965.
- potassium [extracellular space] <-> potassium [cytosol]. potassium transport via uniport reversible (facilitated diffusion), no gene assigned.
- H+ [extracellular space] + potassium [cytosol] -> H+ [cytosol] + potassium [extracellular space]. potassium proton antiporter irreversible, encoded by (CN26_RS05570 or CN26_RS03890) or (CN26_RS05575 or CN26_RS03895).
- H+ [extracellular space] + potassium [extracellular space] + Zinc [cytosol] <-> H+ [cytosol] + potassium [cytosol] + Zinc [extracellular space]. Zinc transport out via antiport, encoded by CN26_RS11965.
- ATP [cytosol] + H2O [cytosol] + Zinc [extracellular space] -> ADP [cytosol] + H+ [cytosol] + phosphate [cytosol] + Zinc [cytosol]. zinc transport via ABC system (EC 3.6.3.5), encoded by unknown gene and CN26_RS13690 and CN26_RS13695.
- cellobiose [extracellular space] + Phosphoenolpyruvate [cytosol] -> 6-Phospho-beta-D-glucosyl-(1,4)-D-glucose [cytosol] + Pyruvate [cytosol]. cellobiose transport via PEPPyr PTS, encoded by ((CN26_RS04680 or CN26_RS12895 or CN26_RS0103245) and (CN26_RS12885 or CN26_RS11720 or CN26_RS11705 or CN26_RS04690)) or (CN26_RS11710 or CN26_RS04685 or CN26_RS12890).
- ATP [cytosol] + L-cysteinylglycine [extracellular space] + H2O [cytosol] -> ADP [cytosol] + L-cysteinylglycine [cytosol] + H+ [cytosol] + phosphate [cytosol]. L-cysteinylglycine transport via ABC system, encoded by CN26_RS12115 or CN26_RS12125 or CN26_RS12120 or (CN26_RS07195 or CN26_RS14440 or CN26_RS10115 or CN26_RS05085 or CN26_RS12135).
- CO2 [extracellular space] <-> CO2 [cytosol]. CO2 Transporter via Diffusion, no gene assigned.
- Co2+ [cytosol] <-> Co2+ [extracellular space]. cobalt transport in/out via permease (no H+), encoded by CN26_RS11415 or CN26_RS04390.
- ATP [cytosol] + L-cysteine [extracellular space] + H2O [cytosol] -> ADP [cytosol] + L-cysteine [cytosol] + H+ [cytosol] + phosphate [cytosol]. L-cysteine transport via ABC system (EC 3.6.3.21), encoded by 1069627.3.1388_20.peg or 1069627.3.168_19.peg or 1069627.3.581_19.peg.
- meso-2,6-Diaminoheptanedioate [extracellular space] + ATP [cytosol] + H2O [cytosol] -> meso-2,6-Diaminoheptanedioate [cytosol] + ADP [cytosol] + H+ [cytosol] + phosphate [cytosol]. M-diaminopimelic acid ABC transport, no gene assigned.
- ATP [cytosol] + Gemcitabine [extracellular space] + H2O [cytosol] -> ADP [cytosol] + Gemcitabine [cytosol] + H+ [cytosol] + phosphate [cytosol]. Gemcitabine (2,2-difluorodeoxycytidine) Purine nucleoside ABC transporter, encoded by 1069627.3.804_22.peg or 1069627.3.805_23.peg or 1069627.3.806_24.peg or 1069627.3.807_25.peg.
- 2,2-Difluorodeoxyuridine [cytosol] -> 2,2-Difluorodeoxyuridine [extracellular space]. 2,2-Difluorodeoxyuridine export, encoded by 1069627.3.804_22.peg or 1069627.3.805_23.peg or 1069627.3.806_24.peg or 1069627.3.807_25.peg.
- Ethanol [extracellular space] + H+ [extracellular space] <-> Ethanol [cytosol] + H+ [cytosol]. ethanol reversible transport via proton symport, no gene assigned.
- ATP [cytosol] + Fe2+ [extracellular space] + H2O [cytosol] -> ADP [cytosol] + Fe2+ [cytosol] + H+ [cytosol] + phosphate [cytosol]. iron (II) transport via ABC system, no gene assigned.
- ATP [cytosol] + Fe3+ [extracellular space] + H2O [cytosol] -> ADP [cytosol] + Fe3+ [cytosol] + H+ [cytosol] + phosphate [cytosol]. iron (III) transport via ABC system (EC 3.6.3.30), no gene assigned.
- Formate [extracellular space] <-> Formate [cytosol]. formate transport via diffusion, no gene assigned.
- D-Fructose [extracellular space] + Phosphoenolpyruvate [cytosol] -> D-Fructose 1-phosphate [cytosol] + Pyruvate [cytosol]. D-fructose transport via PEP:Pyr PTS, encoded by CN26_RS07305 and CN26_RS07305 and CN26_RS07305 and unknown gene and CN26_RS08620.
- D-Fructose [extracellular space] <-> D-Fructose [cytosol]. Transport of D-Fructose via Uniport, no gene assigned.
- galactitol [extracellular space] + Phosphoenolpyruvate [cytosol] -> Galactitol 1-phosphate [cytosol] + Pyruvate [cytosol]. Galactitol transport via PEP:Pyr PTS, encoded by unknown genes and CN26_RS08620 and unknown genes.
- ATP [cytosol] + D-Galactose [extracellular space] + H2O [cytosol] -> ADP [cytosol] + D-Galactose [cytosol] + H+ [cytosol] + phosphate [cytosol]. D-galactose transport via ABC system (EC 3.6.3.17), no gene assigned.
- D-Glucosamine [extracellular space] + Phosphoenolpyruvate [cytosol] -> D-Glucosamine 6-phosphate [cytosol] + Pyruvate [cytosol]. D-glucosamine transport via PEP:Pyr PTS, encoded by unknown gene and CN26_RS08620.
- D-glucuronate [extracellular space] + H+ [extracellular space] <-> D-glucuronate [cytosol] + H+ [cytosol]. glucuronate transport in via proton symport, no gene assigned.
- ATP [cytosol] + D-glucose [extracellular space] + H2O [cytosol] -> ADP [cytosol] + D-glucose [cytosol] + H+ [cytosol] + phosphate [cytosol]. D-glucose transport via ABC system (EC 3.6.3.17), encoded by (CN26_RS12165 and (CN26_RS11650 or CN26_RS12155 or CN26_RS09240) and (CN26_RS12160 or CN26_RS09245 or CN26_RS03950)) or CN26_RS10635.
- D-glucose [extracellular space] + Phosphoenolpyruvate [cytosol] -> D-Glucose 6-phosphate [cytosol] + Pyruvate [cytosol]. D-glucose transport via PEP:Pyr PTS, encoded by (unknown gene and CN26_RS08620 and unknown genes or (CN26_RS06725 and CN26_RS06725).
- L-glutamate [extracellular space] + H+ [extracellular space] <-> L-glutamate [cytosol] + H+ [cytosol]. L-glutamate transport via proton symport, reversible, no gene assigned.
- ATP [cytosol] + Glycyl-L-asparagine [extracellular space] + H2O [cytosol] -> ADP [cytosol] + Glycyl-L-asparagine [cytosol] + H+ [cytosol] + phosphate [cytosol]. Glycyl-L-asparagine transport via ABC system, encoded by CN26_RS12115 or CN26_RS12125 or CN26_RS12120 or (CN26_RS10115 or CN26_RS12135 or CN26_RS05085 or CN26_RS14440 or CN26_RS07195).
- ATP [cytosol] + Glycyl-L-aspartate [extracellular space] + H2O [cytosol] -> ADP [cytosol] + Glycyl-L-aspartate [cytosol] + H+ [cytosol] + phosphate [cytosol]. Glycyl-L-aspartate transport via ABC system, encoded by CN26_RS12115 or CN26_RS12125 or CN26_RS12120 or (CN26_RS10115 or CN26_RS12135 or CN26_RS05085 or CN26_RS07195 or CN26_RS14440).
- ATP [cytosol] + glycine betaine [extracellular space] + H2O [cytosol] -> ADP [cytosol] + glycine betaine [cytosol] + H+ [cytosol] + phosphate [cytosol]. Glycine betaine transport via ABC system, encoded by CN26_RS11985 or CN26_RS11980.
- ATP [cytosol] + Gly-Cys [extracellular space] + H2O [cytosol] -> ADP [cytosol] + Gly-Cys [cytosol] + H+ [cytosol] + phosphate [cytosol]. Gly-Cys ABC transporter, encoded by CN26_RS12115 or CN26_RS12125 or CN26_RS12120 or (CN26_RS05085 or CN26_RS12135 or CN26_RS10115 or CN26_RS07195 or CN26_RS14440).
- Glycerol [cytosol] <-> Glycerol [extracellular space]. Glycerol Transport via Channel, encoded by CN26_RS13735.
- ATP [cytosol] + Glycyl-L-glutamine [extracellular space] + H2O [cytosol] -> ADP [cytosol] + Glycyl-L-glutamine [cytosol] + H+ [cytosol] + phosphate [cytosol]. Glycyl-L-glutamine transport via ABC system, encoded by CN26_RS12115 or CN26_RS12125 or CN26_RS12120 or (CN26_RS10115 or CN26_RS05085 or CN26_RS12135 or CN26_RS07195 or CN26_RS14440).
- ATP [cytosol] + Glycyl-L-glutamate [extracellular space] + H2O [cytosol] -> ADP [cytosol] + Glycyl-L-glutamate [cytosol] + H+ [cytosol] + phosphate [cytosol]. Glycyl-L-glutamate transport via ABC system, encoded by CN26_RS12115 or CN26_RS12125 or CN26_RS12120 or (CN26_RS07195 or CN26_RS14440 or CN26_RS05085 or CN26_RS12135 or CN26_RS10115).
- Glycylleucine [extracellular space] + H+ [extracellular space] -> Glycylleucine [cytosol] + H+ [cytosol]. Transport of Glycylleucine by the Apical Pept1 Amino Acid Transporters, encoded by CN26_RS12115 or CN26_RS12125 or CN26_RS12120 or (CN26_RS14440 or CN26_RS07195 or CN26_RS10115 or CN26_RS05085 or CN26_RS12135).
- ATP [cytosol] + Glycyl-L-methionine [extracellular space] + H2O [cytosol] -> ADP [cytosol] + Glycyl-L-methionine [cytosol] + H+ [cytosol] + phosphate [cytosol]. Glycyl-L-methionine transport via ABC system, encoded by CN26_RS12115 or CN26_RS12125 or CN26_RS12120 or (CN26_RS14440 or CN26_RS07195 or CN26_RS05085 or CN26_RS12135 or CN26_RS10115).
- ATP [cytosol] + Glycylphenylalanine [extracellular space] + H2O [cytosol] -> ADP [cytosol] + Glycylphenylalanine [cytosol] + H+ [cytosol] + phosphate [cytosol]. Glycyl-L-phenylalanine transport via ABC system, encoded by CN26_RS12115 or CN26_RS12125 or CN26_RS12120 or (CN26_RS14440 or CN26_RS07195 or CN26_RS12135 or CN26_RS05085 or CN26_RS10115).
- ATP [cytosol] + Glycylproline [extracellular space] + H2O [cytosol] -> ADP [cytosol] + Glycylproline [cytosol] + H+ [cytosol] + phosphate [cytosol]. Glycyl-L-proline transport via ABC system, encoded by CN26_RS12115 or CN26_RS12125 or CN26_RS12120 or (CN26_RS07195 or CN26_RS14440 or CN26_RS10115 or CN26_RS05085 or CN26_RS12135).
- ATP [cytosol] + Glycyl-L-tyrosine [extracellular space] + H2O [cytosol] -> ADP [cytosol] + Glycyl-L-tyrosine [cytosol] + H+ [cytosol] + phosphate [cytosol]. Glycyl-L-tyrosine transport via ABC system, encoded by CN26_RS12115 or CN26_RS12125 or CN26_RS12120 or (CN26_RS10115 or CN26_RS05085 or CN26_RS12135 or CN26_RS07195 or CN26_RS14440).
- H2O [extracellular space] <-> H2O [cytosol]. H2O Transport via Diffusion, no gene assigned.
- Hydrogen sulfide [extracellular space] <-> Hydrogen sulfide [cytosol]. h2s transport (diffusion), no gene assigned.
- ATP [cytosol] + H2O [cytosol] + Protoheme [extracellular space] -> ADP [cytosol] + H+ [cytosol] + Protoheme [cytosol] + phosphate [cytosol]. Heme transport via ABC system (EC 3.6.3.41), no gene assigned.
- ATP [cytosol] + H2O [cytosol] + Hg2+ [cytosol] -> ADP [cytosol] + H+ [cytosol] + Hg2+ [extracellular space] + phosphate [cytosol]. Mercury (Hg+2) ABC transporter, encoded by CN26_RS06595.
- H+ [extracellular space] + L-histidine [extracellular space] <-> H+ [cytosol] + L-histidine [cytosol]. L-histidine reversible transport via proton symport, no gene assigned.
- 4-Amino-5-hydroxymethyl-2-methylpyrimidine [extracellular space] + ATP [cytosol] + H2O [cytosol] -> 4-Amino-5-hydroxymethyl-2-methylpyrimidine [cytosol] + ADP [cytosol] + H+ [cytosol] + phosphate [cytosol]. Hydroxymethylpyrimidine transport via ABC, encoded by 1069627.3.673_26.peg or 1069627.3.674_29.peg.
- ATP [cytosol] + H2O [cytosol] + L-isoleucine [extracellular space] -> ADP [cytosol] + H+ [cytosol] + L-isoleucine [cytosol] + phosphate [cytosol]. L-isoleucine transport via ABC system, encoded by 1069627.3.701_22.peg or 1069627.3.703_23.peg or 1069627.3.704_26.peg or 1069627.3.705_25.peg or 1069627.3.706_24.peg.
- L-isoleucine [extracellular space] <-> L-isoleucine [cytosol]. Transport of L-Isoleucine  via Diffusion, encoded by 1069627.3.166_29.peg.
- H+ [extracellular space] + L-isoleucine [extracellular space] -> H+ [cytosol] + L-isoleucine [cytosol]. L isoleucine transport in via proton symport, encoded by CN26_RS06165.
- L-isoleucine [extracellular space] + Sodium [extracellular space] -> L-isoleucine [cytosol] + Sodium [cytosol]. Transport of L-Isoleucine  via Sodium Symport, encoded by 1069627.3.588_27.peg.
- ATP [cytosol] + H2O [cytosol] + Chicory inulin [extracellular space] -> ADP [cytosol] + H+ [cytosol] + Chicory inulin [cytosol] + phosphate [cytosol]. Inulin import through ABC transport system, no gene assigned.
- Lactose [extracellular space] + Phosphoenolpyruvate [cytosol] -> Lactose 6-phosphate [cytosol] + Pyruvate [cytosol]. Lactose transport via PEP:Pyr PTS (EC 2.8.3.1), encoded by (CN26_RS08655 or CN26_RS05560) or CN26_RS08660 or (CN26_RS05560 or CN26_RS08655).
- ATP [cytosol] + H2O [cytosol] + L-leucine [extracellular space] -> ADP [cytosol] + H+ [cytosol] + L-leucine [cytosol] + phosphate [cytosol]. L-leucine transport via ABC system, encoded by 1069627.3.701_22.peg or 1069627.3.703_23.peg or 1069627.3.704_26.peg or 1069627.3.705_25.peg or 1069627.3.706_24.peg.
- H+ [extracellular space] + L-leucine [extracellular space] <-> H+ [cytosol] + L-leucine [cytosol]. L-leucine reversible transport via proton symport, encoded by CN26_RS06165.
- L-leucine [extracellular space] + Sodium [extracellular space] -> L-leucine [cytosol] + Sodium [cytosol]. Transport of L-Leucine via Sodium Symport, encoded by 1069627.3.588_27.peg.
- H+ [extracellular space] + L-lysine [extracellular space] <-> H+ [cytosol] + L-lysine [cytosol]. L-lysine reversible transport via proton symport, encoded by 1069627.3.432_23.peg.
- H+ [extracellular space] + L-lactate [extracellular space] <-> H+ [cytosol] + L-lactate [cytosol]. L-Lactate Reversible Transport via Proton Symport, no gene assigned.
- ATP [cytosol] + H2O [cytosol] + Maltohexaose [extracellular space] -> ADP [cytosol] + H+ [cytosol] + Maltohexaose [cytosol] + phosphate [cytosol]. maltohexaose transport via ABC system, encoded by CN26_RS13390 or CN26_RS13395 or CN26_RS13385.
- ATP [cytosol] + H2O [cytosol] + maltotriose [extracellular space] -> ADP [cytosol] + H+ [cytosol] + maltotriose [cytosol] + phosphate [cytosol]. Maltotriose transport via ABC system (EC 3.6.3), encoded by CN26_RS13395 and CN26_RS13385 and CN26_RS13390 and unknown gene.
- ATP [cytosol] + H2O [cytosol] + Maltose [extracellular space] -> ADP [cytosol] + H+ [cytosol] + Maltose [cytosol] + phosphate [cytosol]. maltose transport via ABC system (EC 3.6.3.19), encoded by (CN26_RS12165 and (CN26_RS09245 or CN26_RS12160 or CN26_RS03950) and (CN26_RS11650 or CN26_RS12155 or CN26_RS09240)) or CN26_RS10635 or (CN26_RS13395 and CN26_RS13390 and CN26_RS13385).
- Maltose [extracellular space] + Phosphoenolpyruvate [cytosol] -> Maltose 6-phosphate [cytosol] + Pyruvate [cytosol]. maltose transport via PEP:Pyr PTS, encoded by CN26_RS06725 and unknown gene and CN26_RS08620 and CN26_RS06725.
- ATP [cytosol] + H2O [cytosol] + mannotriose (beta-1,4) [extracellular space] -> ADP [cytosol] + H+ [cytosol] + mannotriose (beta-1,4) [cytosol] + phosphate [cytosol]. mannotriose transport via ABC transporter, no gene assigned.
- D-Mannose [extracellular space] + Phosphoenolpyruvate [cytosol] -> D-Mannose 6-phosphate [cytosol] + Pyruvate [cytosol]. D-mannose transport via PEP:Pyr PTS, encoded by (CN26_RS04840 or CN26_RS13645) or ((CN26_RS04845 or CN26_RS13650) and CN26_RS04850 and CN26_RS08620 and unknown gene and CN26_RS04850).
- ATP [cytosol] + H2O [cytosol] + L-methionyl-L-alanine [extracellular space] -> ADP [cytosol] + H+ [cytosol] + L-methionyl-L-alanine [cytosol] + phosphate [cytosol]. L-methionyl-L-alanine transport via ABC system, encoded by CN26_RS12115 or CN26_RS12125 or CN26_RS12120 or (CN26_RS07195 or CN26_RS14440 or CN26_RS10115 or CN26_RS12135 or CN26_RS05085).
- ATP [cytosol] + H2O [cytosol] + D-Methionine [extracellular space] -> ADP [cytosol] + H+ [cytosol] + D-Methionine [cytosol] + phosphate [cytosol]. D-methionine transport via ABC system, encoded by CN26_RS04275 and unknown gene and CN26_RS04290.
- ATP [cytosol] + H2O [cytosol] + L-Methionine Sulfoxide [extracellular space] -> ADP [cytosol] + H+ [cytosol] + L-Methionine Sulfoxide [cytosol] + phosphate [cytosol]. L-methionine S-oxide transport via ABC system, encoded by CN26_RS04275 and unknown gene and CN26_RS04290.
- ATP [cytosol] + H2O [cytosol] + L-methionine-R-sulfoxide [extracellular space] -> ADP [cytosol] + H+ [cytosol] + L-methionine-R-sulfoxide [cytosol] + phosphate [cytosol]. L-methionine R-oxide transport via ABC system, encoded by unknown gene and CN26_RS04290 and CN26_RS04275.
- ATP [cytosol] + H2O [cytosol] + L-methionine [extracellular space] -> ADP [cytosol] + H+ [cytosol] + L-methionine [cytosol] + phosphate [cytosol]. L-methionine transport via ABC system, encoded by 1069627.3.169_25.peg or 1069627.3.171_23.peg or 1069627.3.172_24.peg or 1069627.3.1881_23.peg or 1069627.3.1947_23.peg or 1069627.3.449_26.peg or 1069627.3.451_27.peg or 1069627.3.452_28.peg or 1069627.3.645_23.peg or 1069627.3.739_23.peg.
- Menaquinone 7 [extracellular space] -> Menaquinone 7 [cytosol]. Menaquinone secretion (menaquinone 7), no gene assigned.
- D-Mannitol [extracellular space] + Phosphoenolpyruvate [cytosol] -> D-Mannitol 1-phosphate [cytosol] + Pyruvate [cytosol]. mannitol transport via PEP:Pyr PTS, encoded by unknown genes and CN26_RS08620.
- ATP [cytosol] + H2O [cytosol] + Mn2+ [extracellular space] -> ADP [cytosol] + H+ [cytosol] + Mn2+ [cytosol] + phosphate [cytosol]. manganese transport via ABC system (EC 3.6.3.35), encoded by CN26_RS10910 and unknown gene and CN26_RS10900 and CN26_RS10905.
- ATP [cytosol] + H2O [cytosol] + Nicotinate [extracellular space] -> ADP [cytosol] + H+ [cytosol] + Nicotinate [cytosol] + phosphate [cytosol]. Nicotinic acid transport in via ABC transporter, encoded by 1069627.3.1180.peg.
- H+ [extracellular space] + Sodium [cytosol] <-> H+ [cytosol] + Sodium [extracellular space]. Sodium Proton Antiporter (H:Na Is 1:1), encoded by CN26_RS06265 or (CN26_RS06265 and unknown gene).
- H+ [cytosol] + Nicotinamide [cytosol] <-> H+ [extracellular space] + Nicotinamide [extracellular space]. Nicotinamide transport by proton symport reversible, no gene assigned.
- Ammonium [extracellular space] <-> Ammonium [cytosol]. Transport of Ammonium ion (EC 3.2.1.18), no gene assigned.
- NMN [extracellular space] -> NMN [cytosol]. NMN permease, encoded by 1069627.3.1853_8.peg.
- O2 [extracellular space] -> O2 [cytosol]. O2 transport in via diffusion, no gene assigned.
- ATP [cytosol] + H2O [cytosol] + Lead [cytosol] -> ADP [cytosol] + H+ [cytosol] + Lead [extracellular space] + phosphate [cytosol]. Lead (Pb+2) ABC transporter, encoded by CN26_RS06595.
- ATP [cytosol] + H2O [cytosol] + phosphate [extracellular space] -> ADP [cytosol] + H+ [cytosol] + 2 phosphate [cytosol]. phosphate transport via ABC system (EC 3.6.3.27), encoded by (CN26_RS09510 or CN26_RS13280) and (CN26_RS09500 or CN26_RS09505 or CN26_RS13285) and (CN26_RS09515 or CN26_RS13275) and (CN26_RS09520 or CN26_RS13270).
- 3 Sodium [extracellular space] + phosphate [extracellular space] -> 3 Sodium [cytosol] + phosphate [cytosol]. PIt7ir, encoded by CN26_RS05640.
- ATP [cytosol] + H2O [cytosol] + (R)-Pantothenate [extracellular space] -> ADP [cytosol] + H+ [cytosol] + phosphate [cytosol] + (R)-Pantothenate [cytosol]. Pantothenate transport via ECF transporter, no gene assigned.
- (R)-Pantothenate [extracellular space] <-> (R)-Pantothenate [cytosol]. Transport of (R)-Pantothenate, no gene assigned.
- ATP [cytosol] + H2O [cytosol] + L-proline [extracellular space] -> ADP [cytosol] + H+ [cytosol] + phosphate [cytosol] + L-proline [cytosol]. L-proline transport via ABC system, encoded by CN26_RS11985 or CN26_RS11980.
- ATP [cytosol] + H2O [cytosol] + Putrescine [extracellular space] -> ADP [cytosol] + H+ [cytosol] + phosphate [cytosol] + Putrescine [cytosol]. Putrescine-ABC transport (EC 3.6.3.31), encoded by unknown gene and CN26_RS09450 and CN26_RS09460 and CN26_RS09465 and CN26_RS09455 and unknown genes.
- ATP [cytosol] + H2O [cytosol] + Pyridoxine [extracellular space] -> ADP [cytosol] + H+ [cytosol] + phosphate [cytosol] + Pyridoxine [cytosol]. Pyridoxine transport via ECF transporter, encoded by 1069627.3.1581_18.peg.
- ATP [cytosol] + H2O [cytosol] + Raffinose [extracellular space] -> ADP [cytosol] + H+ [cytosol] + phosphate [cytosol] + Raffinose [cytosol]. raffinose transport via ABC system (import), no gene assigned.
- H+ [extracellular space] + Riboflavin [extracellular space] <-> H+ [cytosol] + Riboflavin [cytosol]. riboflavin transport in via proton symport reversible, encoded by CN26_RS05610.
- ATP [cytosol] + H2O [cytosol] + Riboflavin [extracellular space] -> ADP [cytosol] + H+ [cytosol] + phosphate [cytosol] + Riboflavin [cytosol]. Riboflavin Transport (ATP Dependent), encoded by 1069627.3.454.peg.
- Phosphoenolpyruvate [cytosol] + Salicin [extracellular space] -> Pyruvate [cytosol] + Salicin 6-phosphate [cytosol]. salicin transport via PEP:Pyr PTS, encoded by unknown gene and CN26_RS08620 and unknown genes.
- Phosphoenolpyruvate [cytosol] + D-glucitol [extracellular space] -> Pyruvate [cytosol] + D-Sorbitol 6-phosphate [cytosol]. D sorbitol transport via PEPPyr PTS, encoded by unknown genes and CN26_RS08620 and unknown genes.
- H+ [extracellular space] + sulfate [extracellular space] <-> H+ [cytosol] + sulfate [cytosol]. sulfate transport in via proton symport, no gene assigned.
- ATP [cytosol] + H2O [cytosol] + Spermidine [extracellular space] -> ADP [cytosol] + H+ [cytosol] + phosphate [cytosol] + Spermidine [cytosol]. spermidine transport via ABC system (EC 3.6.3.31), encoded by CN26_RS09465 and unknown gene and CN26_RS09460 and CN26_RS09450 and unknown gene and CN26_RS09455 and unknown gene.
- ATP [cytosol] + H2O [cytosol] + Stachyose [extracellular space] -> ADP [cytosol] + H+ [cytosol] + phosphate [cytosol] + Stachyose [cytosol]. stachyose transport via ABC system (import), no gene assigned.
- Succinate [cytosol] <-> Succinate [extracellular space]. Succinate transport via diffusion, no gene assigned.
- Phosphoenolpyruvate [cytosol] + Sucrose [extracellular space] -> Pyruvate [cytosol] + Sucrose 6-phosphate [cytosol]. sucrose transport via PEP:Pyr PTS (EC 2.7.1.69), encoded by unknown gene and CN26_RS08620 and CN26_RS11270 and CN26_RS11270.
- ATP [cytosol] + H2O [cytosol] + Thiamin [extracellular space] -> ADP [cytosol] + H+ [cytosol] + phosphate [cytosol] + Thiamin [cytosol]. thiamine transport via ABC system, encoded by 1069627.3.2194_25.peg or 1069627.3.2195_43.peg or 1069627.3.2196_44.peg.
- H+ [extracellular space] + L-threonine [extracellular space] <-> H+ [cytosol] + L-threonine [cytosol]. L-threonine reversible transport via proton symport, no gene assigned.
- H+ [extracellular space] + Trimethylamine N-oxide [extracellular space] <-> H+ [cytosol] + Trimethylamine N-oxide [cytosol]. Trimethylamine N-oxide transport via proton symport, reversible, no gene assigned.
- H+ [extracellular space] + trimethylamine [extracellular space] <-> H+ [cytosol] + trimethylamine [cytosol]. Trimethylamine transport via proton symport, reversible, no gene assigned.
- Phosphoenolpyruvate [cytosol] + Trehalose [extracellular space] -> Pyruvate [cytosol] + alpha,alpha-Trehalose 6-phosphate [cytosol]. trehalose transport via PEP:Pyr PTS (EC 2.7.1.69), encoded by CN26_RS12095 and CN26_RS08620 and unknown gene and CN26_RS12095.
- H+ [extracellular space] + uracil [extracellular space] -> H+ [cytosol] + uracil [cytosol]. uracil transport in via proton symport, encoded by CN26_RS09105.
- ATP [cytosol] + H2O [cytosol] + L-valine [extracellular space] -> ADP [cytosol] + H+ [cytosol] + phosphate [cytosol] + L-valine [cytosol]. L-valine transport via ABC system, encoded by 1069627.3.701_22.peg or 1069627.3.703_23.peg or 1069627.3.704_26.peg or 1069627.3.705_25.peg or 1069627.3.706_24.peg.
- L-valine [extracellular space] <-> L-valine [cytosol]. L-Valine Transport via Diffusion (Extracellular to Cytosol), encoded by 1069627.3.166_29.peg.
- H+ [extracellular space] + L-valine [extracellular space] -> H+ [cytosol] + L-valine [cytosol]. L valine transport in via proton symport, encoded by CN26_RS06165.
- Sodium [extracellular space] + L-valine [extracellular space] -> Sodium [cytosol] + L-valine [cytosol]. L-Valine Transport in via Sodium Symport, encoded by 1069627.3.588_27.peg.
- H+ [extracellular space] + Xanthine [extracellular space] -> H+ [cytosol] + Xanthine [cytosol]. xanthine transport in via proton symport, encoded by 1069627.3.1842.peg.
- ATP [cytosol] + H2O [cytosol] + aldehydo-D-xylose [extracellular space] -> ADP [cytosol] + H+ [cytosol] + phosphate [cytosol] + aldehydo-D-xylose [cytosol]. D-xylose transport via ABC system, no gene assigned.
- formaldehyde [extracellular space] <-> formaldehyde [cytosol]. Free Diffusion, no gene assigned.
- Chloride [extracellular space] <-> Chloride [cytosol]. Major Facilitator(MFS) TCDB:2.A.1.14.6, no gene assigned.
- 7-Aminoclonazepam [extracellular space] <-> 7-Aminoclonazepam [cytosol]. 7-Aminoclonazepam transport, reversible, hypothetical reaction, no gene assigned.
- 7-Amino Nitrozepam [extracellular space] <-> 7-Amino Nitrozepam [cytosol]. 7-Amino Nitrozepam transport, reversible, hypothetical reaction, no gene assigned.
- Chloramphenicol [extracellular space] <-> Chloramphenicol [cytosol]. Chloramphenicol transport, reversible, hypothetical reaction, no gene assigned.
- Clonazepam [extracellular space] <-> Clonazepam [cytosol]. Clonazepam transport, reversible, hypothetical reaction, no gene assigned.
- Nitrosochloramphenicol [extracellular space] <-> Nitrosochloramphenicol [cytosol]. Nitrosochloramphenicol transport, reversible, hypothetical reaction, no gene assigned.
- Nitrazepam, Benzalin, Neozepam [extracellular space] <-> Nitrazepam, Benzalin, Neozepam [cytosol]. Nitrazepam transport, reversible, hypothetical reaction, no gene assigned.
- ATP [cytosol] + Cu2+ [extracellular space] + H2O [cytosol] -> ADP [cytosol] + Cu2+ [cytosol] + H+ [cytosol] + phosphate [cytosol]. Copper transport via ABC system (EC 3.6.3.4), encoded by CN26_RS06595.
- ATP [cytosol] + Cu2+ [cytosol] + H2O [cytosol] -> ADP [cytosol] + Cu2+ [extracellular space] + H+ [cytosol] + phosphate [cytosol]. Copper export via ATPase (EC 3.6.3, 3.6.3.4), encoded by CN26_RS06595.
- ATP [cytosol] + Folate [cytosol] + H2O [cytosol] -> ADP [cytosol] + Folate [extracellular space] + H+ [cytosol] + phosphate [cytosol]. Folate Transport by ABCa11, encoded by 1069627.3.2217_27.peg or 1069627.3.2218_27.peg.
- Folate [extracellular space] + H+ [extracellular space] <-> Folate [cytosol] + H+ [cytosol]. Folate Transport via Proton Symport, no gene assigned.
- ATP [cytosol] + H2O [cytosol] + magnesium [extracellular space] -> ADP [cytosol] + H+ [cytosol] + magnesium [cytosol] + phosphate [cytosol]. magnesium transport via ABC system (EC 3.6.3.2), no gene assigned.
- magnesium [cytosol] <-> magnesium [extracellular space]. magnesium transport in/out via permease (no H+), encoded by CN26_RS11415 or CN26_RS04390.

Genes: CN26_RS08620, CN26_RS11075, CN26_RS12115, CN26_RS12125, CN26_RS12120, CN26_RS07195, CN26_RS14440, CN26_RS12135, CN26_RS05085, CN26_RS10115, CN26_RS12165, CN26_RS12160, CN26_RS09245, CN26_RS03950, CN26_RS09240, CN26_RS12155, CN26_RS11650, CN26_RS10635, 1069627.3.433_30.peg, 1069627.3.781_30.peg, CN26_RS06595, CN26_RS11965, CN26_RS04680, CN26_RS12895, CN26_RS0103245, CN26_RS12885, CN26_RS11720, CN26_RS11705, CN26_RS04690, CN26_RS11710, CN26_RS04685, CN26_RS12890, CN26_RS11415, CN26_RS04390, 1069627.3.1388_20.peg, 1069627.3.168_19.peg, 1069627.3.581_19.peg, 1069627.3.804_22.peg, 1069627.3.805_23.peg, 1069627.3.806_24.peg, 1069627.3.807_25.peg, 1069627.3.2217_27.peg, 1069627.3.2218_27.peg, CN26_RS07305, CN26_RS06725, CN26_RS11985, CN26_RS11980, CN26_RS13735, 1069627.3.673_26.peg, 1069627.3.674_29.peg, 1069627.3.701_22.peg, 1069627.3.703_23.peg, 1069627.3.704_26.peg, 1069627.3.705_25.peg, 1069627.3.706_24.peg, CN26_RS06165, 1069627.3.588_27.peg, 1069627.3.166_29.peg, CN26_RS05570, CN26_RS03890, CN26_RS05575, CN26_RS03895, CN26_RS08655, CN26_RS05560, CN26_RS08660, 1069627.3.432_23.peg, CN26_RS13390, CN26_RS13395, CN26_RS13385, CN26_RS04840, CN26_RS13645, CN26_RS04845, CN26_RS13650, CN26_RS04850, CN26_RS04275, CN26_RS04290, 1069627.3.169_25.peg, 1069627.3.171_23.peg, 1069627.3.172_24.peg, 1069627.3.1881_23.peg, 1069627.3.1947_23.peg, 1069627.3.449_26.peg, 1069627.3.451_27.peg, 1069627.3.452_28.peg, 1069627.3.645_23.peg, 1069627.3.739_23.peg, CN26_RS10910, CN26_RS10900, CN26_RS10905, 1069627.3.1180.peg, CN26_RS06265, 1069627.3.1853_8.peg, CN26_RS09510, CN26_RS13280, CN26_RS09500, CN26_RS09505, CN26_RS13285, CN26_RS09515, CN26_RS13275, CN26_RS09520, CN26_RS13270, CN26_RS05640, CN26_RS09450, CN26_RS09460, CN26_RS09465, CN26_RS09455, 1069627.3.1581_18.peg, CN26_RS05610, 1069627.3.454.peg, CN26_RS11270, 1069627.3.2194_25.peg, 1069627.3.2195_43.peg, 1069627.3.2196_44.peg, CN26_RS12095, CN26_RS09105, 1069627.3.1842.peg, CN26_RS13690, CN26_RS13695, 1069627.3.2146.peg